One subsystem of AGORA2 Staphylococcus aureus M0676, a genome-scale metabolic model of Staphylococcus aureus M0676, version 2.01: 7 reactions and 9 genes.

- Formate + NAD+ -> CO2 + NADH in the cytosol. Formate Dehydrogenase (EC 1.2.1.2), encoded by U35_RS15155 or U35_RS04650 or U35_RS15015.
- CO2 + glycolaldehyde -> H+ + 3-hydroxypyruvate in the cytosol. Glycoaldehyde:CO2 ligase (EC 4.1.1.40), no gene assigned.
- Oxidized ferredoxin + 2 L-glutamate <-> 2-Oxoglutarate + Reduced ferredoxin + L-glutamine in the cytosol. glu-L[c]:ferredoxin oxidoreductase (transaminating) (EC 1.4.7.1), encoded by U35_RS15900.
- glyoxylate + H2O + NAD+ -> 2 H+ + NADH + oxalate(2-) in the cytosol. Glyoxylate Oxidase, encoded by U35_RS14240 or U35_RS13320.
- glyoxylate + H+ + NADH -> glycolate + NAD+ in the cytosol. Glycolate dehydrogenase (NAD) (EC 1.1.1.26), encoded by (U35_RS08050 or U35_RS15130) and (U35_RS15130 or U35_RS08050).
- glyoxylate + H+ + NADPH -> glycolate + NADP+ in the cytosol. Glycolate Dehydrogenase (NADP) (EC 1.1.1.79), encoded by (U35_RS15130 or U35_RS08050) and (U35_RS15130 or U35_RS08050).
- 2-phosphonatoglycolate(3-) + H2O -> glycolate + phosphate in the cytosol. Phosphoglycolate Phosphatase (EC 3.1.3.18), encoded by U35_RS15210.

Subsystem: Glyoxylate and dicarboxylate metabolism